HS (PaulineGHG/aucomana): beta-D-glucuronide and D-glucuronate degradation
Organism: an organism or community that the file does not name
3 reactions and 2 genes.

- a β-D-glucuronoside + H2O => D-glucopyranuronate + an alcohol in the cytosol. beta-glucuronidase UidA, encoded by CP000802_1_1684.
- D-glucopyranuronate <=> aldehydo-D-glucuronate in the cytosol. RXN-14693, no gene assigned.
- aldehydo-D-glucuronate <=> D-fructuronate in the cytosol. glucuronate isomerase, encoded by CP000802_1_3274.

Genes: CP000802_1_1684, CP000802_1_3274